Path2Models BMID000000140449: Lipoic acid metabolism
Organism: Salmonella choleraesuis (strain SC-B67)
6 reactions and 4 genes.
The model assigns no subsystems; reactions are grouped by the KEGG pathway of their KEGG reaction, so a group may be only a fragment of its pathway. Arrows are two-way because the pipeline did not curate directions.

1. R07771, EC 2.7.7.63
   AMP + a [lipoyl-carrier protein] N6-lipoyl-L-lysine <=> lipoyl-AMP(1-) + apoprotein  (intracellular)
   Genes: SC4420

2. ATP:lipoate adenylyltransferase, EC 2.7.7.63
   H(+) + lipoate + ATP <=> diphosphate(3-) + lipoyl-AMP(1-)  (intracellular)
   Genes: SC4420 or MetaCyc_GH9O_5743_MONOMER

3. lipoyl-[acp]:protein N6-lipoyltransferase, EC 2.3.1.181
   holo-[acyl-carrier protein] + a [lipoyl-carrier protein] N6-lipoyl-L-lysine <=> Lipoyl-[acp] + apoprotein  (intracellular)
   Genes: SC0664

4. octanoyl-[acp]:sulfur sulfurtransferase, EC 2.8.1.8
   2 5'-deoxyadenosine + 2 L-methionine zwitterion + Lipoyl-[acp] <=> 2 S-adenosyl-L-methionine + 2 a sulfur acceptor + octanoyl-[acyl-carrier protein]  (intracellular)
   Genes: SC0662

5. protein N6-(octanoyl)lysine:sulfur sulfurtransferase, EC 2.8.1.8
   2 5'-deoxyadenosine + 2 L-methionine zwitterion + a [lipoyl-carrier protein] N6-lipoyl-L-lysine <=> 2 S-adenosyl-L-methionine + Protein N6-(octanoyl)lysine + 2 a sulfur acceptor  (intracellular)
   Genes: SC0662

6. octanoyl-[acp]:protein N6-octanoyltransferase, EC 2.3.1.181
   apoprotein + octanoyl-[acyl-carrier protein] <=> Protein N6-(octanoyl)lysine + holo-[acyl-carrier protein]  (intracellular)
   Genes: SC0664

Genes: SC0662, SC0664, SC4420, MetaCyc_GH9O_5743_MONOMER